Glyoxylate and dicarboxylate metabolism in [Eubacterium] sp. CAG:252 (metagenomic species pangenome msp_0158)
Subsystem of Gut microbiome atlas model msp_0158, a genome-scale metabolic model of [Eubacterium] sp. CAG:252 (metagenomic species pangenome msp_0158). It holds 16 reactions.
The model file names no subsystems; reactions are grouped by the subsystem or pathway that their identifiers have in BiGG, VMH, KEGG or MetaCyc, so a group may be only a fragment of its pathway.

- 2 H2O2 -> 2 H2O + O2 in the cytosol. hydrogen-peroxide:hydrogen-peroxide oxidoreductase (EC 1.11.1.6), no gene assigned.
- Tartrate -> H2O + Oxaloacetate in the cytosol. (R,R)-Tartrate hydro-lyase (EC 4.2.1.32, 4.2.1.81), no gene assigned.
- 4-Hydroxy-2-oxoglutarate -> Pyruvate + Glyoxalate in the cytosol. 4-Hydroxy-2-oxoglutarate glyoxylate-lyase (EC 4.1.3.16, 4.1.1.3, 4.1.2.14), no gene assigned.
- NADPH + Glyoxalate + H+ -> NADP + Glycolate in the cytosol. Glycolate:NADP+ oxidoreductase (EC 1.1.1.79, 1.1.1.26), no gene assigned.
- O2 + Glycolate -> H2O2 + Glyoxalate in the cytosol. (S)-2-Hydroxy-acid:oxygen 2-oxidoreductase (EC 1.1.3.15), no gene assigned.
- NADH + Glyoxalate + H+ -> NAD + Glycolate in the cytosol. Glycolate:NAD+ oxidoreductase (EC 1.1.1.26, 1.1.1.29), no gene assigned.
- H2O + 10-Formyltetrahydrofolate -> Formate + H+ + Tetrahydrofolate in the cytosol. 10-Formyltetrahydrofolate amidohydrolase (EC 3.5.1.10), no gene assigned.
- NAD + Formate -> NADH + CO2 in the cytosol. Formate:NAD+ oxidoreductase (EC 1.2.1.2), no gene assigned.
- NAD + Glycine + Tetrahydrofolate <-> NADH + CO2 + NH3 + 5-10-Methylenetetrahydrofolate in the cytosol. glycine synthase (EC 2.1.2.10), no gene assigned.
- H2O + 2-Phosphoglycolate -> Phosphate + H+ + Glycolate in the cytosol. 2-Phosphoglycolate phosphohydrolase (EC 3.1.3.18), no gene assigned.
- NADH + H+ + Tartronate semialdehyde -> NAD + Glycerate in the cytosol. (R)-Glycerate:NAD+ oxidoreductase (EC 1.1.1.60), no gene assigned.
- NADPH + H+ + Tartronate semialdehyde -> NADP + Glycerate in the cytosol. (R)-Glycerate:NADP+ oxidoreductase (EC 1.1.1.60), no gene assigned.
- NAD + 1,2-Ethanediol <-> NADH + H+ + Glycolaldehyde in the cytosol. Glycol:NAD+ oxidoreductase (EC 1.1.1.77), no gene assigned.
- H2O + NAD + Glycolaldehyde -> NADH + 2 H+ + Glycolate in the cytosol. glycolaldehyde:NAD+ oxidoreductase (EC 1.2.1.21), no gene assigned.
- NADPH + H+ + Acetoacetyl-CoA -> NADP + (R)-3-Hydroxybutanoyl-CoA in the cytosol. (R)-3-Hydroxybutanoyl-CoA:NADP+ oxidoreductase (EC 1.1.1.36), no gene assigned.
- 2-Oxoglutarate + L-Glutamine + 2 H+ + 2 Reducedferredoxin -> 2 L-Glutamate + 2 Oxidizedferredoxin in the cytosol. L-Glutamate:ferredoxin oxidoreductase (transaminating) (EC 1.4.7.1), no gene assigned.